Phenylpropanoid biosynthesis in an organism that the file does not name
Subsystem of halo_keggmodel_40 (Halo-GEM), a genome-scale metabolic model of an organism that the file does not name. It holds 7 reactions and 2 genes.

1. Donor:hydrogen-peroxide oxidoreductase, EC 1.11.1.7, 1.11.1.21
   Coniferyl alcohol <=> Guaiacyl lignin  (system)
   Genes: g1535
   Note: Included by getKEGGModelFromOrganism (using HMMs)

2. phenylacrylic acid decarboxylase, EC 4.1.1.102
   4-Coumarate => CO2 + 4-Hydroxystyrene  (system)
   Genes: g3552
   Note: Included by getKEGGModelFromOrganism (using HMMs)

3. rxn02415, EC 4.1.1.102
   Caffeate => CO2 + 3,4-Dihydroxystyrene  (system)
   Genes: g3552
   Note: Included by getKEGGModelFromOrganism (using HMMs)

4. Donor:hydrogen-peroxide oxidoreductase, EC 1.11.1.7, 1.11.1.21
   Sinapyl alcohol <=> Syringyl lignin  (system)
   Genes: g1535
   Note: Included by getKEGGModelFromOrganism (using HMMs)

5. Donor:hydrogen-peroxide oxidoreductase, EC 1.11.1.7, 1.11.1.21
   4-Coumaryl alcohol <=> p-Hydroxyphenyl lignin  (system)
   Genes: g1535
   Note: Included by getKEGGModelFromOrganism (using HMMs)

6. donor:hydrogen-peroxide oxidoreductase, EC 1.11.1.7, 1.11.1.21
   5-Hydroxyconiferyl alcohol => 5-Hydroxy-guaiacyl lignin  (system)
   Genes: g1535
   Note: Included by getKEGGModelFromOrganism (using HMMs)

7. R11550
   6-Hydroxyferuloyl-CoA <=> CoA + Scopoletin  (system)
   Note: Included by getKEGGModelFromOrganism (using HMMs). Spontaneous reaction